AGORA2 Lactobacillus lindneri TMW 1 2007: Glycine, serine, alanine, and threonine metabolism
Organism: Lactobacillus lindneri TMW 1 2007
4 reactions and 5 genes.
Reactions are grouped by the subsystem they have in other AGORA2 strains.

1. aspartate-semialdehyde dehydrogenase (ASAD), EC 1.2.1.11
   L-Aspartate 4-semialdehyde + Nicotinamide adenine dinucleotide phosphate + hydrogenphosphate <=> 4-Phospho-L-aspartate + proton + Nicotinamide adenine dinucleotide phosphate - reduced  (cytoplasm)
   Genes: BGL34_RS04675

2. aspartate kinase (ASPK), EC 2.7.2.4
   L-aspartate + ATP <=> 4-Phospho-L-aspartate + ADP  (cytoplasm)
   Genes: BGL34_RS04705

3. Glycine Hydroxymethyltransferase, Reversible (GHMT2r), EC 2.1.2.1
   L-serine + 5,6,7,8-Tetrahydrofolate <=> Glycine + Water + 5,10-Methylenetetrahydrofolate  (cytoplasm)
   Genes: BGL34_RS03720 or BGL34_RS00250

4. 3-Phospho-D-glycerateNAD+ 2-oxidoreductase (PGCDr), EC 1.1.1.95
   3-Phospho-D-glycerate + Nicotinamide adenine dinucleotide <=> 3-phosphonatooxypyruvate(3-) + proton + Nicotinamide adenine dinucleotide - reduced  (cytoplasm)
   Genes: BGL34_RS06365

Genes: BGL34_RS04675, BGL34_RS04705, BGL34_RS03720, BGL34_RS00250, BGL34_RS06365